One subsystem of MAG1 (Sahak212/metabolic_models), a genome-scale metabolic model of an organism or community that the file does not name: 5 reactions and 3 genes.

- Glucose-1-phosphate + TTP <=> PPi + dTDPglucose in the cytosol. dTTP:alpha-D-glucose-1-phosphate thymidylyltransferase (EC 2.7.7.24), encoded by gnl_Prokka_MAG1_2_115715_116908.
- dTDPglucose => H2O + dTDP-4-oxo-6-deoxy-D-glucose in the cytosol. dTDPglucose 4,6-hydro-lyase (EC 4.2.1.46), encoded by gnl_Prokka_MAG1_2_2178206_2179162.
- H+ + 2-Oxoglutarate + CoA + dTDP-4-acetamido-4,6-dideoxy-D-glucose <=> L-Glutamate + Acetyl-CoA + dTDP-4-oxo-6-deoxy-D-glucose in the cytosol. dTDP-4-acetamido-4,6-dideoxy-D-glucose:2-oxoglutarate aminotransferase (EC 2.6.1.33), encoded by gnl_Prokka_MAG1_2_2184933_2186000.
- 2-Oxoglutarate + dTDP-4-amino-4,6-dideoxy-D-glucose <=> L-Glutamate + dTDP-4-oxo-6-deoxy-D-glucose in the cytosol. dTDP-4-amino-4,6-dideoxy-D-glucose:2-oxoglutarate aminotransferase (EC 2.6.1.33), encoded by gnl_Prokka_MAG1_2_2184933_2186000.
- 2-Oxoglutarate + dTDP-4-amino-4,6-dideoxy-D-galactose <=> L-Glutamate + dTDP-4-oxo-6-deoxy-D-glucose in the cytosol. dTDP-4-amino-4,6-dideoxy-D-galactose:2-oxoglutarate aminotransferase (EC 2.6.1.33), encoded by gnl_Prokka_MAG1_2_2184933_2186000.

Genes: gnl_Prokka_MAG1_2_115715_116908, gnl_Prokka_MAG1_2_2178206_2179162, gnl_Prokka_MAG1_2_2184933_2186000

Subsystem: dTDP-D-desosamine biosynthesis